(R)-cysteate degradation in Acutalibacter muris
Subsystem of KB18 (AGStecher/OMM12-Resource), a genome-scale metabolic model of Acutalibacter muris. It holds 7 reactions and 1 gene.

1. L-Aspartate:2-oxoglutarate aminotransferase, EC 2.6.1.1
   2-Oxoglutarate + L-Aspartate <=> L-Glutamate + Oxaloacetate  (cytosol)
   Genes: QQR32018_1

2. L-Phenylalanine:2-oxoglutarate aminotransferase, EC 2.6.1.1, 2.6.1.57, 2.6.1.27
   2-Oxoglutarate + L-Phenylalanine <=> L-Glutamate + Phenylpyruvate  (cytosol)
   Genes: QQR32018_1

3. L-Tyrosine:2-oxoglutarate aminotransferase, EC 2.6.1.1
   2-Oxoglutarate + L-Tyrosine <=> L-Glutamate + p-hydroxyphenylpyruvate  (cytosol)
   Genes: QQR32018_1

4. L-Cysteine:2-oxoglutarate aminotransferase, EC 2.6.1.1
   2-Oxoglutarate + L-Cysteine <=> L-Glutamate + Mercaptopyruvate  (cytosol)
   Genes: QQR32018_1

5. L-Cysteate:2-oxoglutarate aminotransferase, EC 2.6.1.1
   2-Oxoglutarate + L-Cysteate <=> L-Glutamate + 3-Sulfopyruvate  (cytosol)
   Genes: QQR32018_1

6. 3-Sulfino-L-alanine:2-oxoglutarate aminotransferase, EC 2.6.1.1
   2-Oxoglutarate + 3-Sulfinoalanine <=> L-Glutamate + 3-Sulfinopyruvate  (cytosol)
   Genes: QQR32018_1

7. L-erythro-4-Hydroxyglutamate:2-oxoglutarate aminotransferase, EC 2.6.1.1
   2-Oxoglutarate + (2S,4R)-2-amino-4-hydroxypentanedioate <=> L-Glutamate + (2R)-2-hydroxy-4-oxopentanedioate  (cytosol)
   Genes: QQR32018_1